ROS detoxification in Shigella flexneri VA 6
Subsystem of AGORA2 Shigella flexneri VA 6, a genome-scale metabolic model of Shigella flexneri VA 6, version 2.01. It holds 3 reactions and 4 genes.

1. Superoxide Dismutase, EC 1.15.1.1
   2 H+ + 2 superoxide => Hydrogen peroxide + O2  (cytosol)
   Genes: SFVA6_RS12400
   KEGG R00275; MetaNetX MNXR104498

2. hydrogen peroxide reductase (thioredoxin), EC 1.11.1.7
   Hydrogen peroxide + Reduced thioredoxin => 2 H2O + Oxidized thioredoxin  (cytosol)
   Genes: SFVA6_RS02455
   MetaNetX MNXR84323

3. Hydrogen-Peroxide:Hydrogen-Peroxide Oxidoreductase Ec:1.11.1.6
   2 Hydrogen peroxide => 2 H2O + O2  (cytosol)
   Genes: SFVA6_RS10995 or SFVA6_RS03225
   MetaNetX MNXR1045